One subsystem of AGORA2 Dorea sp D27, a genome-scale metabolic model of Dorea sp D27, version 2.01: 16 reactions and 21 genes.

1. S-adenosylhomocysteine nucleosidase reversible, EC 3.2.2.9
   S-Adenosyl-L-homocysteine + H2O <-> Adenine + S-Ribosyl-L-homocysteine  (cytosol)
   Genes: HMPREF0980_RS07025

2. S-ribosylhomocysteine cleavage enzyme, EC 4.4.1.21
   S-Ribosyl-L-homocysteine -> 4,5-dihydroxy-2,3-pentanedione + L-homocysteine  (cytosol)
   Genes: HMPREF0980_RS03700

3. O-Acetyl-L-homoserine acetate-lyase, EC 2.5.1.49
   O-Acetyl-L-homoserine + Reduced thioredoxin + thiosulfate(2-) <-> Acetate + H+ + L-homocysteine + Sulfite + Oxidized thioredoxin  (cytosol)
   Genes: HMPREF0980_RS05240 or HMPREF0980_RS11845

4. cysteine synthase (Thiosulfate), EC 2.5.1.47
   O-Acetyl-L-serine + Reduced thioredoxin + thiosulfate(2-) <-> Acetate + L-cysteine + H+ + Sulfite + Oxidized thioredoxin  (cytosol)
   Genes: HMPREF0980_RS16565 or HMPREF0980_RS11850

5. Cysteine Transaminase, EC 2.6.1.1, 2.6.1.3
   2-Oxoglutarate + L-cysteine <-> L-glutamate + 3-mercaptopyruvate  (cytosol)
   Genes: HMPREF0980_RS03275 or HMPREF0980_RS11640 or HMPREF0980_RS05550

6. O-succinylhomoserine lyase (L-cysteine), EC 2.5.1.48
   L-cysteine + O-Succinyl-L-homoserine -> L-cystathionine + H+ + Succinate  (cytosol)
   Genes: HMPREF0980_RS11845 or HMPREF0980_RS05240

7. L-methionine-S-oxide reductase, reversible, EC 1.8.4.13, 1.8.4.14
   L-Methionine Sulfoxide + Reduced thioredoxin <-> H2O + L-methionine + Oxidized thioredoxin  (cytosol)
   Genes: HMPREF0980_RS13870

8. Methionine Adenosyltransferase, EC 2.5.1.6
   ATP + H2O + L-methionine -> S-Adenosyl-L-methionine + phosphate + Diphosphate  (cytosol)
   Genes: HMPREF0980_RS07985

9. 5-MethyltetrahydrofolateL-homocysteine S-methyltransferase, EC 2.1.1.13
   5-Methyltetrahydrofolate + L-homocysteine <-> H+ + L-methionine + 5,6,7,8-Tetrahydrofolate  (cytosol)
   Genes: HMPREF0980_RS05715 or HMPREF0980_RS05720

10. O-acetylhomoserine (thiol)-lyase, EC 2.5.1.49
   O-Acetyl-L-homoserine + Hydrogen sulfide -> Acetate + H+ + L-homocysteine  (cytosol)
   Genes: HMPREF0980_RS05240 or HMPREF0980_RS11845

11. homoserine O-succinyltransferase, EC 2.3.1.46
   L-homoserine + Succinyl-CoA -> CoA + O-Succinyl-L-homoserine  (cytosol)
   Genes: HMPREF0980_RS03490

12. O-succinylhomoserine lyase (H2S), irreversible, EC 4.2.99.9
   Hydrogen sulfide + O-Succinyl-L-homoserine -> H+ + L-homocysteine + Succinate  (cytosol)
   Genes: HMPREF0980_RS05240 or HMPREF0980_RS11845

13. RE3009C
   Phosphoadenosine phosphosulfate + Reduced thioredoxin -> 2 H+ + adenosine 3,5-bismonophosphate(4-) + Sulfite + Oxidized thioredoxin  (cytosol)
   Genes: HMPREF0980_RS00310 or HMPREF0980_RS07165 or HMPREF0980_RS13430

14. Serine acetyltransferase (EC 2.3.1.30)
   Acetyl-CoA + L-serine -> O-Acetyl-L-serine + CoA  (cytosol)
   Genes: HMPREF0980_RS03235

15. cysteine synthase, EC 2.5.1.47
   O-Acetyl-L-serine + Hydrogen sulfide -> Acetate + L-cysteine + H+  (cytosol)
   Genes: HMPREF0980_RS11850 or HMPREF0980_RS16565

16. L-Serine Ammonia-Lyase Ec:4.3.1.17
   L-serine -> Ammonium + Pyruvate  (cytosol)
   Genes: (HMPREF0980_RS10300 and HMPREF0980_RS10305) or HMPREF0980_RS05325

Genes: HMPREF0980_RS07025, HMPREF0980_RS05240, HMPREF0980_RS11845, HMPREF0980_RS11850, HMPREF0980_RS16565, HMPREF0980_RS03275, HMPREF0980_RS11640, HMPREF0980_RS05550, HMPREF0980_RS03490, HMPREF0980_RS07985, HMPREF0980_RS13870, HMPREF0980_RS05715, HMPREF0980_RS05720, HMPREF0980_RS00310, HMPREF0980_RS07165, HMPREF0980_RS13430, HMPREF0980_RS03700, HMPREF0980_RS03235, HMPREF0980_RS10300, HMPREF0980_RS10305, HMPREF0980_RS05325

Subsystem: Methionine and cysteine metabolism